Pathway: Biosynthesis of unsaturated fatty acids - Actinomyces sp. HMT 175
KEGG pathway achn01040
Organism: Actinomyces sp. HMT 175 (Prokaryotes > Bacteria > Actinomycetota > Actinomyces)
Projected from a reference pathway through KEGG orthologs, so not all of it need apply to this organism.
Only part of this genome's gene assignments is listed here.
Class: Metabolism > Lipid metabolism

[Reactions]
* Palmitoyl-CoA => Hexadecanoic acid. Palmitoyl-CoA + H2O <=> CoA + Hexadecanoic acid (R01274, EC 3.1.2.20). Catalysed by acyl-CoA thioesterase II: JJJ14_08665.
